AGORA2 Ruminococcaceae nov ERR1022336, a genome-scale metabolic model of Ruminococcaceae nov ERR1022336: subsystems with one or two reactions

Aminobenzoate degradation
- 4-nitrophenyl phosphate(2-) + H2O => H+ + phosphate + 4-Hydroxynitrobenzene, p-Nitrophenol in the cytosol. 4-Nitrophenyl phosphate phosphohydrolase (EC 3.1.3.1, 3.1.3.2, 3.1.3.41), encoded by ERR1022336.contigs.RAST.CDS.2044.
- Benzamide + H2O => benzoate + Ammonium in the cytosol. Acylamide aminohydrolase (EC 3.5.1.4), encoded by ERR1022336.contigs.RAST.CDS.434.

Tryptophan metabolism
- 2 Acetyl-CoA <=> Acetoacetyl-CoA + CoA in the cytosol. Acetyl Coenzyme A C-Acetyltransferase (EC 2.3.1.9), encoded by ERR1022336.contigs.RAST.CDS.1425 or ERR1022336.contigs.RAST.CDS.1425.

Biotin metabolism
- Holocarboxylase (biotin covalent bound to Lys residue of apoC) + ATP + Bicarbonate => ADP + Carboxybiotin-carboxyl-carrier protein + H+ + phosphate in the cytosol. biotin-carboxyl-carrier-protein:carbon-dioxide ligase (ADP-forming), encoded by ERR1022336.contigs.RAST.CDS.2752 and unknown gene and ERR1022336.contigs.RAST.CDS.2751 and ERR1022336.contigs.RAST.CDS.2398.
- S-Adenosyl-L-methionine + Dethiobiotin + Sulfur => Biotin + 5-Deoxyadenosine + H+ + L-methionine in the cytosol. Biotin synthase (EC 2.8.1.6), encoded by ERR1022336.contigs.RAST.CDS.1019.

Benzoate degradation
- 2-Carboxy-2,5-dihydro-5-oxofuran-2-acetate + H+ => 5-Oxo-4,5-dihydrofuran-2-acetate + CO2 in the cytosol. 4-carboxymuconolactone decarboxylase (EC 4.1.1.44), encoded by ERR1022336.contigs.RAST.CDS.1499 or ERR1022336.contigs.RAST.CDS.1498.

Heme synthesis
- Coproporphyrinogen III + 2 H+ + O2 => 2 CO2 + 2 H2O + Protoporphyrinogen IX in the cytosol. Coproporphyrinogen Oxidase (O2 Required) (EC 1.3.3.3), encoded by ERR1022336.contigs.RAST.CDS.715.

Nucleotide sugar metabolism
- dTTP + D-Glucose 1-phosphate + H+ => dTDP-glucose(2-) + Diphosphate in the cytosol. Glucose-1-Phosphate Thymidylyltransferase (EC 2.7.7.24), encoded by ERR1022336.contigs.RAST.CDS.2158.

Lipopolysaccharide biosynthesis
- glucosyl-galactosyl-glucosyl-inner core oligosaccharide lipid A + UDPglucose => glucosyl-glucosyl-galactosyl-glucosyl-inner core oligosaccharide lipid A + H+ + UDP in the cytosol. glucosyltransferase III (LPS core synthesis) (EC 2.4.1.-), encoded by ERR1022336.contigs.RAST.CDS.2345.

tRNA Charging
- ATP + L-glutamate + tRNA (Glu) => AMP + L-Glutamyl-tRNA(Glu) + Diphosphate in the cytosol. Glutamyl-tRNA synthetase (EC 6.1.1.17), encoded by ERR1022336.contigs.RAST.CDS.1860.

Miscellaneous
- CO2 + H2O <=> H+ + Bicarbonate in the cytosol. Carboxylic Acid Dissociation (EC 4.2.1.1), no gene assigned.

Squalene and cholesterol synthesis
- Isopentenyl diphosphate <=> Dimethylallyl diphosphate in the cytosol. Isopentenyl-Diphosphate D-Isomerase (EC 5.3.3.2), no gene assigned.

Others
- Malonate + H+ => Acetate + CO2 in the cytosol. Malonate decarboxylase (EC 4.1.1.89), encoded by unknown genes and ERR1022336.contigs.RAST.CDS.2561 and unknown genes.

Unassigned
- H+ + Oxaloacetate => CO2 + Pyruvate in the cytosol. Oxaloacetate Decarboxylase (EC 1.1.1.38, 1.1.1.40, 4.1.1.-, 4.1.1.3), encoded by ERR1022336.contigs.RAST.CDS.2159 or (ERR1022336.contigs.RAST.CDS.1510 or ERR1022336.contigs.RAST.CDS.2112).
- ATP + D-glycerate => 3-Phospho-D-glycerate + ADP + H+ in the cytosol. ATP:(R)-Glycerate 3-Phosphotransferase Ec:2.7.1.31, encoded by ERR1022336.contigs.RAST.CDS.1167.

Lipoate metabolism
- ATP + Lipoate <=> lipoyl-AMP(1-) + Diphosphate in the cytosol. RE1944 (EC 2.3.1.65), encoded by ERR1022336.contigs.RAST.CDS.2490.

ROS detoxification
- Hydrogen peroxide + Reduced thioredoxin => 2 H2O + Oxidized thioredoxin in the cytosol. hydrogen peroxide reductase (thioredoxin) (EC 1.11.1.7), encoded by ERR1022336.contigs.RAST.CDS.2762.

Sulfur metabolism
- H+ + NADPH + Oxidized thioredoxin <=> NADP+ + Reduced thioredoxin in the cytosol. Thioredoxin reductase (EC 1.8.1.9), encoded by ERR1022336.contigs.RAST.CDS.2264 or ERR1022336.contigs.RAST.CDS.2761.

Tyrosine metabolism
- 2-Oxoglutarate + L-tyrosine <=> 3-(4-hydroxyphenyl)pyruvate + L-glutamate in the cytosol. Tyrosine Transaminase (EC 2.6.1.1, 2.6.1.5, 2.6.1.57, 2.6.1.9), encoded by (ERR1022336.contigs.RAST.CDS.775 or ERR1022336.contigs.RAST.CDS.2395 or ERR1022336.contigs.RAST.CDS.2004 or ERR1022336.contigs.RAST.CDS.2015 or ERR1022336.contigs.RAST.CDS.1206 or ERR1022336.contigs.RAST.CDS.1453 or ERR1022336.contigs.RAST.CDS.2447) or ERR1022336.contigs.RAST.CDS.1206 or (ERR1022336.contigs.RAST.CDS.618 and unknown gene).